3-methylbutanol biosynthesis (engineered) in an organism or community that the file does not name
Subsystem of GCA_001729785.1 (dienerlab/2026_strain_course), a genome-scale metabolic model of an organism or community that the file does not name. It holds 28 reactions and 17 genes.

reaction | equation | compartment | EC | gene rule | PMID
Ethanol:NAD+ oxidoreductase | NAD + Ethanol <-> H+ + NADH + Acetaldehyde | cytosol | 1.1.1.1 | CP017183_1_1152 or CP017183_1_2085 or CP017183_1_2221 or CP017183_1_2424 or CP017183_1_4234 | -
(2R,3S)-3-methylmalate:NAD+ oxidoreductase | NAD + D-erythro-3-Methylmalate -> CO2 + NADH + 2-Oxobutyrate | cytosol | 1.1.1.85 | CP017183_1_689 | -
Glycerol:NAD+ oxidoreductase | NAD + Glycerol <-> H+ + NADH + D-Glyceraldehyde | cytosol | 1.1.1.1 | CP017183_1_1152 or CP017183_1_2085 or CP017183_1_2157 or CP017183_1_2160 or CP017183_1_2221 or CP017183_1_2424 or CP017183_1_3032 or CP017183_1_3636 or CP017183_1_3647 or CP017183_1_4234 or CP017183_1_813 | -
acetyl-CoA:3-methyl-2-oxobutanoate C-acetyltransferase (thioester-hydrolysing, carboxymethyl-forming) | H2O + Acetyl-CoA + 3-Methyl-2-oxobutanoate -> H+ + CoA + 2-Isopropylmalate | cytosol | 2.3.3.13 | CP017183_1_3341 or CP017183_1_690 | -
2-Isopropylmalate hydro-lyase | 2-Isopropylmalate <-> H2O + 2-Isopropylmaleate | cytosol | 4.2.1.33 | CP017183_1_687 and CP017183_1_688 | -
3-Isopropylmalate hydro-lyase | 3-Isopropylmalate <-> H2O + 2-Isopropylmaleate | cytosol | 4.2.1.33 | CP017183_1_687 and CP017183_1_688 | -
3-isopropylmalate dehydratase | 2-Isopropylmalate <-> 3-Isopropylmalate | cytosol | 4.2.1.33 | CP017183_1_687 and CP017183_1_688 | -
3-Isopropylmalate:NAD+ oxidoreductase | NAD + 3-Isopropylmalate <-> H+ + NADH + 2-isopropyl-3-oxosuccinate | cytosol | 1.1.1.85 | CP017183_1_689 | -
2-Oxo-4-methyl-3-carboxypentanoate decarboxylation | H+ + 2-isopropyl-3-oxosuccinate -> CO2 + 4MOP | cytosol | 1.1.1.85 | - | -
4-Methyl-2-oxopentanoate decarboxylase | H+ + 4MOP -> CO2 + 3-Methylbutanal | cytosol | 4.1.1.72 | CP017183_1_3031 | -
3-Methylbutanol:NAD(P) oxidoreductase | NAD + Isoamyl alcohol <-> H+ + NADH + 3-Methylbutanal | cytosol | 1.1.1.1 | CP017183_1_1152 or CP017183_1_2085 or CP017183_1_2221 or CP017183_1_2424 or CP017183_1_4234 | -
3-isopropylmalate dehydrogenase | NAD + 3-Isopropylmalate -> CO2 + NADH + 4MOP | cytosol | 1.1.1.85 | CP017183_1_689 | -
Retinol:NAD+ oxidoreductase | NAD + Retinol <-> H+ + NADH + Retinal | cytosol | 1.1.1.1 | CP017183_1_1152 or CP017183_1_2085 or CP017183_1_2221 or CP017183_1_2424 or CP017183_1_4234 | -
(R)-Mevalonate:NAD+ oxidoreductase | NADH + Mevaldate -> NAD + Mevalonic acid | cytosol | 1.1.1.1 | CP017183_1_1152 or CP017183_1_2085 or CP017183_1_2221 or CP017183_1_2424 or CP017183_1_4234 | -
Propane-1,3-diol:NAD+ 1-oxidoreductase | H+ + NADH + Propanal <-> NAD + Optal | cytosol | 1.1.1.1 | CP017183_1_1152 or CP017183_1_2085 or CP017183_1_2221 or CP017183_1_2424 or CP017183_1_4234 | -
Phenylethylalcohol:NAD+ oxidoreductase | NAD + 2-phenylethanol <-> H+ + NADH + alpha-Tolualdehyde | cytosol | 1.1.1.1 | CP017183_1_1152 or CP017183_1_2085 or CP017183_1_2221 or CP017183_1_2424 or CP017183_1_4234 | -
(3S)-3-Methyl-2-oxopentanoate carboxy-lyase | H+ + 3MOP -> CO2 + 2-Methylbutanal | cytosol | 4.1.1.72 | CP017183_1_3031 | -
4-Hydroxyphenylethanol:NAD+ oxidoreductase | NAD + Tyrosol <-> H+ + NADH + 4-Hydroxyphenylacetaldehyde | cytosol | 1.1.1.1 | CP017183_1_1152 or CP017183_1_2085 or CP017183_1_2221 or CP017183_1_2424 or CP017183_1_4234 | -
rxn03282 | NAD + 5beta-Cholestane-3alpha,7alpha,26-triol <-> H+ + NADH + 3alpha,7alpha-Dihydroxy-5beta-cholestan-26-al | cytosol | 1.1.1.1 | CP017183_1_1152 or CP017183_1_2085 or CP017183_1_2221 or CP017183_1_2424 or CP017183_1_4234 | -
3,4-Dihydroxyphenylethyleneglycol:NAD+ oxidoreductase | NAD + 3,4-Dihydroxyphenylethyleneglycol <-> H+ + NADH + 3,4-Dihydroxymandelaldehyde | cytosol | 1.1.1.1 | CP017183_1_1152 or CP017183_1_2085 or CP017183_1_2221 or CP017183_1_2424 or CP017183_1_4234 | -
1-hydroxymethylnaphthalene:NAD+ oxidoreductase | NAD + 1-Naphthalenemethanol <-> H+ + NADH + 1-Naphthaldehyde | cytosol | 1.1.1.1 | CP017183_1_1152 or CP017183_1_2085 or CP017183_1_2221 or CP017183_1_2424 or CP017183_1_4234 | -
(2-naphthyl)methanol:NAD+ oxidoreductase | NAD + (2-Naphthyl)methanol <-> H+ + NADH + 2-Naphthaldehyde | cytosol | 1.1.1.1 | CP017183_1_1152 or CP017183_1_2085 or CP017183_1_2221 or CP017183_1_2424 or CP017183_1_4234 | -
Trichloroethanol:NAD+ oxidoreductase | H+ + NADH + Chloral hydrate -> H2O + NAD + Trichloroethanol | cytosol | 1.1.1.1 | CP017183_1_1152 or CP017183_1_2085 or CP017183_1_2221 or CP017183_1_2424 or CP017183_1_4234 | -
alcophosphamide:NAD+ oxidoreductase | H+ + NADH + Aldophosphamide <-> NAD + Alcophosphamide | cytosol | 1.1.1.1 | CP017183_1_1152 or CP017183_1_2085 or CP017183_1_2221 or CP017183_1_2424 or CP017183_1_4234 | -
2-phenyl-1,3-propanediol monocarbamate:NAD+ oxidoreductase | NAD + 2-Phenyl-1,3-propanediol monocarbamate <-> H+ + NADH + 3-Carbamoyl-2-phenylpropionaldehyde | cytosol | 1.1.1.1 | CP017183_1_1152 or CP017183_1_2085 or CP017183_1_2221 or CP017183_1_2424 or CP017183_1_4234 | -
4-hydroxy-5-phenyltetrahydro-1,3-oxazin-2-one:NAD+ oxidoreductase | NAD + 4-Hydroxy-5-phenyltetrahydro-1,3-oxazin-2-one <-> H+ + NADH + 5-Phenyl-1,3-oxazinane-2,4-dione | cytosol | 1.1.1.1 | CP017183_1_1152 or CP017183_1_2085 or CP017183_1_2221 or CP017183_1_2424 or CP017183_1_4234 | -
trans-3-Chloro-2-propene-1-ol:NAD+ oxidoreductase | NAD + trans-3-Chloro-2-propene-1-ol <-> H+ + NADH + 3-Chloroallyl aldehyde | cytosol | 1.1.1.1 | CP017183_1_1152 or CP017183_1_2085 or CP017183_1_2221 or CP017183_1_2424 or CP017183_1_4234 | -
cis-3-Chloro-2-propene-1-ol:NAD+ oxidoreductase | NAD + cis-3-Chloro-2-propene-1-ol <-> H+ + NADH + cis-3-Chloroallyl aldehyde | cytosol | 1.1.1.1 | CP017183_1_1152 or CP017183_1_2085 or CP017183_1_2221 or CP017183_1_2424 or CP017183_1_4234 | -